Pyrimidine metabolism in OM182 bacterium BACL3 MAG-120619-bin3
Subsystem of 1655593.0 (lanl/friendlyNets), a genome-scale metabolic model of OM182 bacterium BACL3 MAG-120619-bin3. It holds 29 reactions and 18 genes.
The model file names no subsystems; reactions are grouped by the subsystem or pathway that their identifiers have in BiGG, VMH, KEGG or MetaCyc, so a group may be only a fragment of its pathway.

- ATP + CMP + H+ <=> ADP + CDP in the cytosol. ATP:CMP phosphotransferase (EC 2.7.4.14, 2.7.4.25), encoded by KRO83832.1.
- CDP + trdrd => H2O + dCDP + trdox in the cytosol. 2'-Deoxycytidine diphosphate:oxidized-thioredoxin 2'-oxidoreductase (EC 1.17.4.1), encoded by KRO80044.1.
- dCDP + ATP <=> dCTP + ADP in the cytosol. ATP:dCDP phosphotransferase (EC 2.7.4.6), encoded by KRO83370.1.
- H2O + H+ + dCTP => NH3 + dUTP in the cytosol. dCTP aminohydrolase (EC 3.5.4.13), encoded by KRO82266.1.
- dUDP + ATP <=> dUTP + ADP in the cytosol. ATP:dUDP phosphotransferase (EC 2.7.4.6), encoded by KRO83370.1.
- dCMP + ATP + H+ <=> ADP + dCDP in the cytosol. ATP:dCMP phosphotransferase (EC 2.7.4.14, 2.7.4.25), encoded by KRO83832.1.
- NADPH + H+ + trdox <=> NADP + trdrd in the cytosol. NADPH:oxidized-thioredoxin oxidoreductase (EC 1.6.4.5, 1.8.1.9), encoded by KRO84283.1 or KRO82227.1.
- UDP + trdrd => H2O + dUDP + trdox in the cytosol. 2'-Deoxyuridine 5'-diphosphate:oxidized-thioredoxin 2'-oxidoreductase (EC 1.17.4.1), encoded by KRO80044.1.
- dUMP + ATP + H+ <=> ADP + dUDP in the cytosol. ATP:dUMP phosphotransferase (EC 2.7.4.4, 2.7.4.9), encoded by KRO84310.1.
- ATP + CDP <=> ADP + CTP in the cytosol. ATP:CDP phosphotransferase (EC 2.7.4.6), encoded by KRO83370.1.
- H2O + CTP + H+ => NH3 + UTP in the cytosol. CTP aminohydrolase (EC 3.5.4.13), encoded by KRO82266.1.
- H2O + ATP + L-Glutamine + UTP => ADP + Phosphate + L-Glutamate + CTP + 2 H+ in the cytosol. UTP:L-glutamine amido-ligase (ADP-forming) (EC 6.3.4.2), encoded by KRO79771.1.
- ATP + NH3 + UTP => ADP + Phosphate + CTP + 2 H+ in the cytosol. UTP:ammonia ligase(ADP-forming) (EC 6.3.4.2), encoded by KRO79771.1.
- ATP + UDP <=> ADP + UTP in the cytosol. ATP:UDP phosphotransferase (EC 2.7.4.6), encoded by KRO83370.1.
- 2'-Deoxy-5-hydroxymethylcytidine-5'-diphosphate + ATP => 2'-Deoxy-5-hydroxymethylcytidine-5'-triphosphate + ADP in the cytosol. ATP:2'-deoxy-5-hydroxymethylcytidine-5'-diphosphate phosphotransferase (EC 2.7.4.6), encoded by KRO83370.1.
- H2O + dCMP => Deoxycytidine + Phosphate in the cytosol. 2'-Deoxycytidine 5'-monophosphate phosphohydrolase (EC 3.1.3.-, 3.1.3.5), encoded by KRO84548.1 or KRO81078.1.
- PRPP + Orotate => PPi + H+ + Orotidylic acid in the cytosol. Orotidine-5'-phosphate:diphosphate phospho-alpha-D-ribosyl-transferase (EC 2.4.2.10), encoded by KRO84199.1.
- Orotidylic acid + H+ => UMP + CO2 in the cytosol. orotidine-5'-phosphate carboxy-lyase (UMP-forming) (EC 4.1.1.23), encoded by KRO83836.1.
- H2O + UMP => Uridine + Phosphate in the cytosol. Uridine 5'-monophosphate phosphohydrolase (EC 3.1.3.5), encoded by KRO81078.1 or KRO84548.1.
- ATP + H+ + UMP <=> ADP + UDP in the cytosol. ATP:UMP phosphotransferase (EC 2.7.4.14, 2.7.4.22, 2.7.4.4), encoded by KRO83103.1.
- H2O + S-Dihydroorotate <=> N-Carbamoyl-L-aspartate + H+ in the cytosol. (S)-Dihydroorotate amidohydrolase (EC 3.5.2.3), encoded by KRO82257.1.
- H2O + CMP => Cytidine + Phosphate in the cytosol. Cytidine-5'-monophosphate phosphohydrolase (EC 3.1.3.5, 3.1.3.91), encoded by KRO84548.1 or KRO81078.1.
- H2O + 2 ATP + L-Glutamine + H2CO3 => 2 ADP + Phosphate + L-Glutamate + 2 H+ + Carbamoylphosphate in the cytosol. hydrogen-carbonate:L-glutamine amido-ligase (ADP-forming, carbamate-phosphorylating) (EC 6.3.5.5), encoded by KRO83228.1 and KRO83227.1.
- L-Aspartate + Carbamoylphosphate => Phosphate + H+ + N-Carbamoyl-L-aspartate in the cytosol. Carbamoyl-phosphate:L-aspartate carbamoyltransferase (EC 2.1.3.2), encoded by KRO82035.1.
- H2O + dUMP => Deoxyuridine + Phosphate in the cytosol. 2'-Deoxyuridine 5'-monophosphate phosphohydrolase (EC 3.1.3.5), encoded by KRO84548.1 or KRO81078.1 or KRO81078.1.
- 5-10-Methylenetetrahydrofolate + dUMP => dTMP + Dihydrofolate in the cytosol. 5,10-Methylenetetrahydrofolate:dUMP C-methyltransferase (EC 2.1.1.45), encoded by KRO79897.1.
- dTMP + H2O => Thymidine + Phosphate in the cytosol. Thymidylate 5'-phosphohydrolase (EC 3.1.3.35, 3.1.3.5), encoded by KRO81078.1 or KRO84548.1.
- ATP + H+ + dTMP <=> ADP + dTDP in the cytosol. ATP:dTMP phosphotransferase (EC 2.7.4.12, 2.7.4.13, 2.7.4.9), encoded by KRO84310.1.
- ATP + dTDP <=> ADP + TTP in the cytosol. ATP:dTDP phosphotransferase (EC 2.7.4.6), encoded by KRO83370.1.